pyruvate fermentation to ethanol III in an organism or community that the file does not name
Subsystem of Leptolyngbya_sp.O-77 (paromita98/RECONSTRUCTION-OF-GENOME-SCALE-METABOLIC-MODEL), a genome-scale metabolic model of an organism or community that the file does not name. It holds 19 reactions and 3 genes.

reaction | equation | compartment | EC | gene rule | PMID
Ethanol:NAD+ oxidoreductase | NAD + Ethanol <=> H+ + NADH + Acetaldehyde | cytosol | 1.1.1.1 | NZ_AP017367_1_4647411_4644808 | -
acetaldehyde:NAD+ oxidoreductase (CoA-acetylating) | NAD + CoA + Acetaldehyde <=> H+ + NADH + Acetyl-CoA | cytosol | 1.2.1.10 | NZ_AP017367_1_4647429_4644823 | -
Glycerol:NAD+ oxidoreductase | NAD + Glycerol <=> H+ + NADH + D-Glyceraldehyde | cytosol | 1.1.1.1 | NZ_AP017367_1_4647411_4644808 | -
butanal:NAD+ oxidoreductase (CoA-acylating) | NAD + CoA + Butanal <=> H+ + NADH + Butyryl-CoA | cytosol | 1.2.1.57 | NZ_AP017367_1_4647429_4644829 | -
Retinol:NAD+ oxidoreductase | NAD + Retinol <=> H+ + NADH + Retinal | cytosol | 1.1.1.1 | NZ_AP017367_1_4647411_4644808 | -
Propane-1,3-diol:NAD+ 1-oxidoreductase | H+ + NADH + Propanal <=> NAD + Optal | cytosol | 1.1.1.1 | NZ_AP017367_1_4647411_4644808 | -
Phenylethylalcohol:NAD+ oxidoreductase | NAD + 2-phenylethanol <=> H+ + NADH + alpha-Tolualdehyde | cytosol | 1.1.1.1 | NZ_AP017367_1_4647411_4644808 | -
4-Hydroxyphenylethanol:NAD+ oxidoreductase | NAD + Tyrosol <=> H+ + NADH + 4-Hydroxyphenylacetaldehyde | cytosol | 1.1.1.1 | NZ_AP017367_1_4647411_4644808 | -
rxn03282 | NAD + 5beta-Cholestane-3alpha,7alpha,26-triol <=> H+ + NADH + 3alpha,7alpha-Dihydroxy-5beta-cholestan-26-al | cytosol | 1.1.1.1 | NZ_AP017367_1_4647411_4644808 | -
3,4-Dihydroxyphenylethyleneglycol:NAD+ oxidoreductase | NAD + 3,4-Dihydroxyphenylethyleneglycol <=> H+ + NADH + 3,4-Dihydroxymandelaldehyde | cytosol | 1.1.1.1 | NZ_AP017367_1_4647411_4644808 | -
3-Methylbutanol:NAD(P) oxidoreductase | NAD + Isoamyl alcohol <=> H+ + NADH + 3-Methylbutanal | cytosol | 1.1.1.1 | NZ_AP017367_1_4647411_4644808 | -
1-hydroxymethylnaphthalene:NAD+ oxidoreductase | NAD + 1-Naphthalenemethanol <=> H+ + NADH + 1-Naphthaldehyde | cytosol | 1.1.1.1 | NZ_AP017367_1_4647411_4644808 | -
(2-naphthyl)methanol:NAD+ oxidoreductase | NAD + (2-Naphthyl)methanol <=> H+ + NADH + 2-Naphthaldehyde | cytosol | 1.1.1.1 | NZ_AP017367_1_4647411_4644808 | -
Trichloroethanol:NAD+ oxidoreductase | H+ + NADH + Chloral hydrate => H2O + NAD + Trichloroethanol | cytosol | 1.1.1.1 | NZ_AP017367_1_4647411_4644808 | -
alcophosphamide:NAD+ oxidoreductase | H+ + NADH + Aldophosphamide <=> NAD + Alcophosphamide | cytosol | 1.1.1.1 | NZ_AP017367_1_4647411_4644808 | -
2-phenyl-1,3-propanediol monocarbamate:NAD+ oxidoreductase | NAD + 2-Phenyl-1,3-propanediol monocarbamate <=> H+ + NADH + 3-Carbamoyl-2-phenylpropionaldehyde | cytosol | 1.1.1.1 | NZ_AP017367_1_4647411_4644808 | -
4-hydroxy-5-phenyltetrahydro-1,3-oxazin-2-one:NAD+ oxidoreductase | NAD + 4-Hydroxy-5-phenyltetrahydro-1,3-oxazin-2-one <=> H+ + NADH + 5-Phenyl-1,3-oxazinane-2,4-dione | cytosol | 1.1.1.1 | NZ_AP017367_1_4647411_4644808 | -
trans-3-Chloro-2-propene-1-ol:NAD+ oxidoreductase | NAD + trans-3-Chloro-2-propene-1-ol <=> H+ + NADH + 3-Chloroallyl aldehyde | cytosol | 1.1.1.1 | NZ_AP017367_1_4647411_4644808 | -
cis-3-Chloro-2-propene-1-ol:NAD+ oxidoreductase | NAD + cis-3-Chloro-2-propene-1-ol <=> H+ + NADH + cis-3-Chloroallyl aldehyde | cytosol | 1.1.1.1 | NZ_AP017367_1_4647411_4644808 | -

Genes: NZ_AP017367_1_4647429_4644823, NZ_AP017367_1_4647411_4644808, NZ_AP017367_1_4647429_4644829